One subsystem of SRR9274819.asm1 (Gibbons-Lab/2021_microbiome_course_data), a genome-scale metabolic model of an organism or community that the file does not name: 3 reactions and 3 genes.
The model file names no subsystems; reactions are grouped by the subsystem or pathway that their identifiers have in BiGG, VMH, KEGG or MetaCyc, so a group may be only a fragment of its pathway.

- 2-(alpha-Hydroxyethyl)thiamine diphosphate + Pyruvate => (S)-2-Acetolactate + Thiamine diphosphate in the cytosol. Acetolactate synthase (step 2), encoded by k141_56_11 or k141_56_12.
- (S)-2-Aceto-2-hydroxybutanoate => (R)-3-Hydroxy-3-methyl-2-oxopentanoate in the cytosol. Ketol-acid reductoisomerase, encoded by k141_38_59.
- (R)-3-Hydroxy-3-methyl-2-oxopentanoate + H+ + Nicotinamide adenine dinucleotide phosphate - reduced => (R)-2,3-Dihydroxy-3-methylpentanoate + Nicotinamide adenine dinucleotide phosphate in the cytosol. Ketol-acid reductoisomerase, (R)-2,3-Dihydroxy-3-methylpentanoate forming, encoded by k141_38_59.

Genes: k141_56_11, k141_56_12, k141_38_59

Subsystem: Amino acid metabolism: Valine, Leucine and Isoleucine biosynthesis